One subsystem of 339862.0 (lanl/friendlyNets), a genome-scale metabolic model of Desulfosporosinus youngiae: 9 reactions and 31 genes.
The model file names no subsystems; reactions are grouped by the subsystem or pathway that their identifiers have in BiGG, VMH, KEGG or MetaCyc, so a group may be only a fragment of its pathway.

1. Propanoyl-CoA:carbon-dioxide ligase (ADP-forming), EC 6.4.1.3
   Propionyl-CoA + ATP + H2CO3 → D-methylmalonyl-CoA + ADP + Phosphate + H+  (cytosol)
   Genes: EHQ88216.1

2. (2S,3S)-3-hydroxy-2-methylbutanoyl-CoA:NAD+ oxidoreductase, EC 1.1.1.178, 1.1.1.35
   2-methyl-3-hydroxy-butyryl-CoA + NAD ⇌ 2-Methylacetoacetyl-CoA + NADH + H+  (cytosol)
   Genes: EHQ88871.1 or EHQ89431.1 or EHQ90360.1 or EHQ89424.1 or EHQ89502.1 or EHQ87937.1 or EHQ89775.1 or EHQ87939.1

3. acetyl-CoA:propanoyl-CoA 2-C-acetyltransferase, EC 2.3.1.16, 2.3.1.9
   Acetyl-CoA + Propionyl-CoA ⇌ CoA + 2-Methylacetoacetyl-CoA  (cytosol)
   Genes: EHQ88607.1 or EHQ90804.1 or EHQ87938.1 or EHQ89433.1 or EHQ91238.1 or EHQ88873.1 or EHQ89500.1 or EHQ87941.1 or EHQ90924.1 or EHQ88872.1 or EHQ88880.1 or EHQ89427.1

4. L-Isoleucine:2-oxoglutarate aminotransferase, EC 2.6.1.42
   L-Isoleucine + 2-Oxoglutarate ⇌ 3MOP + L-Glutamate  (cytosol)
   Genes: EHQ88548.1 or EHQ90352.1

5. L-Valine:2-oxoglutarate aminotransferase, EC 2.6.1.42, 2.6.1.6
   L-Valine + 2-Oxoglutarate ⇌ L-Glutamate + 3-Methyl-2-oxobutanoate  (cytosol)
   Genes: EHQ88548.1 or EHQ90352.1

6. L-Leucine:2-oxoglutarate aminotransferase, EC 2.6.1.42, 2.6.1.6, 2.6.1.67
   2-Oxoglutarate + L-Leucine ⇌ 4MOP + L-Glutamate  (cytosol)
   Genes: EHQ88548.1 or EHQ90352.1

7. (S)-3-Hydroxyisobutyryl-CoA hydro-lyase, EC 4.2.1.17
   Methacrylyl-CoA + H2O ⇌ (S)-3-Hydroxyisobutyryl-CoA  (cytosol)
   Genes: EHQ87858.1 or EHQ87935.1 or EHQ88881.1 or EHQ89503.1 or EHQ88218.1 or EHQ88875.1

8. (2S,3S)-3-Hydroxy-2-methylbutanoyl-CoA hydro-liase, EC 4.2.1.17
   2-methyl-3-hydroxy-butyryl-CoA ⇌ Tiglyl-CoA + H2O  (cytosol)
   Genes: EHQ87858.1 or EHQ87935.1 or EHQ88881.1 or EHQ89503.1 or EHQ88218.1 or EHQ88875.1

9. (R)-Methylmalonyl-CoA CoA-carbonylmutase, EC 5.4.99.2
   L-methylmalonyl-CoA ⇌ Succinyl-CoA  (cytosol)
   Genes: EHQ89069.1 or EHQ89084.1

Genes: EHQ88216.1, EHQ88871.1, EHQ89431.1, EHQ90360.1, EHQ89424.1, EHQ89502.1, EHQ87937.1, EHQ89775.1, EHQ87939.1, EHQ88548.1, EHQ90352.1, EHQ87858.1, EHQ87935.1, EHQ88881.1, EHQ89503.1, EHQ88218.1, EHQ88875.1, EHQ89069.1, EHQ89084.1, EHQ88607.1, EHQ90804.1, EHQ87938.1, EHQ89433.1, EHQ91238.1, EHQ88873.1, EHQ89500.1, EHQ87941.1, EHQ90924.1, EHQ88872.1, EHQ88880.1, EHQ89427.1

Subsystem: Valine, leucine and isoleucine degradation